One subsystem of LF_bin_15_pep (JianfengLiu1/Biohydrogen_GEMs_iMeta), a genome-scale metabolic model of an organism or community that the file does not name: 22 reactions and 8 genes.
The model file names no subsystems; reactions are grouped by the subsystem or pathway that their identifiers have in BiGG, VMH, KEGG or MetaCyc, so a group may be only a fragment of its pathway.

- 2 Chloride [cytosol] + H+ [periplasm] => 2 Chloride [periplasm] + H+ [cytosol]. Chloride transport out via proton antiport (2:1) (periplasm), encoded by LF_bin_15_GM000313.
- Fe2+ [cytosol] + H+ [periplasm] => Fe2+ [periplasm] + H+ [cytosol]. Iron (Fe+2) transport out via proton antiport (periplasm), encoded by LF_bin_15_GM000923.
- 4 Fe2+ + 4 H+ + O2 => 4 Iron (Fe3+) + 2 H2O in the periplasm. Ferroxidase (EC 1.16.3.1), no gene assigned.
- ATP [cytosol] + Iron (Fe3+) [periplasm] + H2O [cytosol] => ADP [cytosol] + Iron (Fe3+) [cytosol] + H+ [cytosol] + Phosphate [cytosol]. Iron (III) transport via ABC system (periplasm to cytoplasm) (EC 3.6.3.30), encoded by LF_bin_15_GM001415.
- 2 Citrate + Iron (Fe3+) => Fe(III)dicitrate in the extracellular space. Dicitrate Fe(III) binding (spontaneous), spontaneous (no gene).
- Hydrogen sulfide + 2 O2 => 2 H+ + Sulfate in the cytosol. Hydrogen sulfide oxidation, spontaneous (no gene).
- H+ [periplasm] + Potassium [cytosol] => H+ [cytosol] + Potassium [periplasm]. Potassium transport out via proton antiport (periplasm), no gene assigned.
- Nitrous oxide [periplasm] <=> Nitrous oxide [cytosol]. Nitrious oxide transport (diffusion), spontaneous (no gene).
- Ammonium [periplasm] <=> Ammonium [cytosol]. Ammonia reversible transport (periplasm), spontaneous (no gene).
- O2 [periplasm] <=> O2 [cytosol]. O2 transport via diffusion (periplasm), spontaneous (no gene).
- ATP [cytosol] + H2O [cytosol] + Selenate [periplasm] => ADP [cytosol] + H+ [cytosol] + Phosphate [cytosol] + Selenate [cytosol]. Selenatenate transport via ABC system (periplasm), encoded by LF_bin_15_GM001415 or (LF_bin_15_GM001236 and LF_bin_15_GM001237).
- Menaquinol 8 + Selenate => H2O + Menaquinone 8 + Selenite in the cytosol. Selenate reductase, encoded by LF_bin_15_GM001398.
- 2 H+ [periplasm] + Selenate [periplasm] => 2 H+ [cytosol] + Selenate [cytosol]. Selenate transport via proton symport (periplasm), encoded by LF_bin_15_GM001415.
- Cadmium [cytosol] + H+ [periplasm] => Cadmium [periplasm] + H+ [cytosol]. Cadmium (Cd+2) transport out via proton antiport (periplasm), encoded by LF_bin_15_GM000923.
- Cadmium [periplasm] => Cadmium [cytosol]. Cadmium (+2) transport in via permease (no H+), no gene assigned.
- Co2+ [cytosol] + H+ [periplasm] => Co2+ [periplasm] + H+ [cytosol]. Cobalt (Co+2) transport out via proton antiport (periplasm), encoded by LF_bin_15_GM000923.
- Co2+ [periplasm] => Co2+ [cytosol]. Cobalt transport in via permease (no H+), no gene assigned.
- H+ [periplasm] + Nickel [cytosol] => H+ [cytosol] + Nickel [periplasm]. Nickle (Ni+2) transport out via proton antiport (periplasm), encoded by LF_bin_15_GM000923.
- ATP [cytosol] + H2O [cytosol] + Nickel [periplasm] => ADP [cytosol] + H+ [cytosol] + Nickel [cytosol] + Phosphate [cytosol]. Nickel transport via ABC system (uptake, periplasm) (EC 3.6.3.24), encoded by LF_bin_15_GM002077.
- H+ [periplasm] + Zinc [cytosol] => H+ [cytosol] + Zinc [periplasm]. Zinc (Zn+2) transport out via proton antiport (periplasm), encoded by LF_bin_15_GM000923.
- ATP [cytosol] + H2O [cytosol] + Zinc [periplasm] => ADP [cytosol] + H+ [cytosol] + Phosphate [cytosol] + Zinc [cytosol]. Zinc (Zn+2) transport via ABC system (periplasm) (EC 3.6.3.5), encoded by LF_bin_15_GM001602.
Boundary reactions, extracellular space, both ways: Selenite.

Genes: LF_bin_15_GM000923, LF_bin_15_GM000313, LF_bin_15_GM001415, LF_bin_15_GM002077, LF_bin_15_GM001398, LF_bin_15_GM001236, LF_bin_15_GM001237, LF_bin_15_GM001602

Subsystem: Inorganic Ion Transport and Metabolism